One subsystem of universe_draft (cdanielmachado/carveme), a genome-scale metabolic model of an organism or community that the file does not name: 100 reactions.
The model file names no subsystems; reactions are grouped by the subsystem or pathway that their identifiers have in BiGG, VMH, KEGG or MetaCyc, so a group may be only a fragment of its pathway.

1. Acetyl Coa carboxylase  mitochondrial, EC 6.4.1.2
   Acetyl-CoA + ATP + Bicarbonate <=> ADP + H+ + Malonyl-CoA + Phosphate  (mitochondria)

2. Fatty acid biosynthesis (n-C10:0)
   Acetoacetyl-ACP + 11 H+ + 3 Malonyl-[acyl-carrier protein] + 8 NADPH <=> 3 Acyl carrier protein + 3 CO2 + Decanoyl-ACP (n-C10:0ACP) + 4 H2O + 8 NADP+  (cytosol)

3. C180SN
   Acetoacetyl-ACP + 23 H+ + 7 Malonyl-[acyl-carrier protein] + 16 NADPH <=> 7 Acyl carrier protein + 7 CO2 + 8 H2O + 16 NADP+ + Octadecanoyl-ACP (n-C18:0ACP)  (cytosol)

4. Fatty acid biosynthesis (n-C12:0)
   Decanoyl-ACP (n-C10:0ACP) + 3 H+ + Malonyl-[acyl-carrier protein] + 2 NADPH <=> Acyl carrier protein + CO2 + Dodecanoyl-ACP (n-C12:0ACP) + H2O + 2 NADP+  (cytosol)

5. Fatty acid biosynthesis (n-C14:0)
   Dodecanoyl-ACP (n-C12:0ACP) + 3 H+ + Malonyl-[acyl-carrier protein] + 2 NADPH <=> Acyl carrier protein + CO2 + H2O + Myristoyl-ACP (n-C14:0ACP) + 2 NADP+  (cytosol)

6. Fatty acid biosynthesis (n-C14:1)
   Dodecanoyl-ACP (n-C12:0ACP) + 2 H+ + Malonyl-[acyl-carrier protein] + NADPH <=> Acyl carrier protein + CO2 + H2O + NADP+ + Cis-tetradec-7-enoyl-[acyl-carrier protein] (n-C14:1)  (cytosol)

7. Fatty acid biosynthesis (n-C16:0)
   3 H+ + Malonyl-[acyl-carrier protein] + Myristoyl-ACP (n-C14:0ACP) + 2 NADPH <=> Acyl carrier protein + CO2 + H2O + 2 NADP+ + Palmitoyl-ACP (n-C16:0ACP)  (cytosol)

8. Fatty acid biosynthesis (n-C16:1)
   2 H+ + Malonyl-[acyl-carrier protein] + Myristoyl-ACP (n-C14:0ACP) + NADPH <=> Acyl carrier protein + CO2 + H2O + Cis-hexadec-9-enoyl-[acyl-carrier protein] (n-C16:1) + NADP+  (cytosol)

9. Fatty acid biosynthesis (n-C18:0)
   3 H+ + Malonyl-[acyl-carrier protein] + 2 NADPH + Palmitoyl-ACP (n-C16:0ACP) <=> Acyl carrier protein + CO2 + H2O + 2 NADP+ + Octadecanoyl-ACP (n-C18:0ACP)  (cytosol)

10. Fatty acid biosynthesis (n-C18:1)
   2 H+ + Malonyl-[acyl-carrier protein] + NADPH + Palmitoyl-ACP (n-C16:0ACP) <=> Acyl carrier protein + CO2 + H2O + NADP+ + Cis-octadec-11-enoyl-[acyl-carrier protein] (n-C18:1)  (cytosol)

11. Fatty acid biosynthesis (n-C18:2)
   H+ + Malonyl-[acyl-carrier protein] + Palmitoyl-ACP (n-C16:0ACP) <=> Acyl carrier protein + CO2 + H2O + Octadecynoyl ACP n C182ACP  (cytosol)

12. Fatty acid biosynthesis (n-C20:0)
   3 H+ + Malonyl-[acyl-carrier protein] + 2 NADPH + Octadecanoyl-ACP (n-C18:0ACP) <=> Acyl carrier protein + CO2 + H2O + 2 NADP+ + Eicosanoyl-ACP (n-C20:0)  (cytosol)

13. Fatty acid biosynthesis (n-C20:1)
   2 H+ + Malonyl-[acyl-carrier protein] + NADPH + Octadecanoyl-ACP (n-C18:0ACP) <=> Acyl carrier protein + CO2 + H2O + NADP+ + Cis-eicosa-11-enoyl-[acyl-carrier protein] (n-C20:1)  (cytosol)

14. Fatty acid biosynthesis (n-C22:0)
   3 H+ + Malonyl-[acyl-carrier protein] + 2 NADPH + Eicosanoyl-ACP (n-C20:0) <=> Acyl carrier protein + CO2 + H2O + 2 NADP+ + Docosanoyl-ACP (n-C22:0)  (cytosol)

15. Fatty acid biosynthesis (n-C22:1)
   2 H+ + Malonyl-[acyl-carrier protein] + NADPH + Eicosanoyl-ACP (n-C20:0) <=> Acyl carrier protein + CO2 + H2O + NADP+ + Dosa-11-enoyl-ACP (n-C20:1)  (cytosol)

16. Fatty acid biosynthesis (n-C24:0)
   3 H+ + Malonyl-[acyl-carrier protein] + 2 NADPH + Docosanoyl-ACP (n-C22:0) <=> Acyl carrier protein + CO2 + H2O + 2 NADP+ + Tetracosanoyl-ACP (n-C24:0)  (cytosol)

17. KAS HP
   2 H+ + Malonyl-[acyl-carrier protein] + Myristoyl-ACP (n-C14:0ACP) + NADPH <=> R-3-hydroxypalmitoyl-[acyl-carrier protein] + Acyl carrier protein + CO2 + NADP+  (cytosol)

18. KAS HP2
   2 H+ + Malonyl-[acyl-carrier protein] + NADPH + Palmitoyl-ACP (n-C16:0ACP) <=> (R)-3-Hydroxyoctadecanoyl-[acyl-carrier protein] + Acyl carrier protein + CO2 + NADP+  (cytosol)

19. C190cSN
   S-Adenosyl-L-methionine + Cis-octadec-11-enoyl-[acyl-carrier protein] (n-C18:1) <=> S-Adenosyl-L-homocysteine + H+ + 19 carbon cyclopropane-ACP  (cytosol)

20. Trans-2-enoyl-CoA reductase (18:0) (NADPH), EC 1.3.1.93
   H+ + NADPH + Trans-Octadec-2-enoyl-CoA <=> NADP+ + Stearoyl-CoA (n-C18:0CoA)  (cytosol)

21. RE0565, EC 2.3.1.199
   H+ + Malonyl-CoA + Stearoyl-CoA (n-C18:0CoA) <=> CO2 + CoA + 3-oxoicosanoyl-CoA(4-)  (cytosol)

22. RE0566
   H+ + NADPH + 3-oxoicosanoyl-CoA(4-) <=> NADP+ + 3-hydroxyeicosanoyl-CoA (4-)  (cytosol)

23. RE0567
   3-hydroxyeicosanoyl-CoA (4-) <=> H2O + Trans-eicos-2-enoyl-CoA  (cytosol)

24. RE0568
   H+ + NADPH + Trans-eicos-2-enoyl-CoA <=> NADP+ + Arachidyl coenzyme A  (cytosol)

25. RE0569
   H+ + Malonyl-CoA + Arachidyl coenzyme A <=> CO2 + CoA + 3-oxodocosanoyl-CoA(4-)  (cytosol)

26. RE0570, EC 1.1.1.330
   H+ + NADPH + 3-oxodocosanoyl-CoA(4-) <=> NADP+ + 3-hydroxydocosanoyl-CoA (4-)  (cytosol)

27. RE0571, EC 4.2.1.134
   3-hydroxydocosanoyl-CoA (4-) <=> H2O + Trans-docos-2-enoyl-CoA  (cytosol)

28. RE0577
   H2O + Arachidyl coenzyme A <=> CoA + H+ + Arachidic acid  (cytosol)

29. Fatty-acyl-CoA elongation (n-C18:3CoA)
   3 H+ + Malonyl-CoA + 2 NADPH + Lnlncgcoa c <=> CO2 + CoA + H2O + 2 NADP+ + Dlnlcgcoa c  (cytosol)

30. Fatty-acyl-CoA elongation (n-C20:4CoA)
   3 H+ + Malonyl-CoA + 2 NADPH + Strdnccoa c <=> CO2 + CoA + H2O + 2 NADP+ + Eicostetcoa c  (cytosol)

31. Fatty-acyl-CoA elongation (n-C20:4CoA)
   3 H+ + Malonyl-CoA + 2 NADPH + Arachdcoa c <=> CO2 + CoA + H2O + 2 NADP+ + Adrncoa c  (cytosol)

32. Fatty-acyl-CoA elongation (n-C20:5CoA)
   3 H+ + Malonyl-CoA + 2 NADPH + Tmndnccoa c <=> CO2 + CoA + H2O + 2 NADP+ + Clpndcoa c  (cytosol)

33. B-ketoacyl synthetase (Iso-C14:0), EC 2.3.1.41
   14 H+ + 5 Malonyl-CoA + 10 NADPH + Isobutyryl-CoA <=> 5 CO2 + 6 CoA + 4 H2O + 10 NADP+ + Fatty acid (Iso-C14:0)  (cytosol)

34. B-ketoacyl synthetase (Anteiso-C17:1), EC 2.3.1.41
   16 H+ + 6 Malonyl-CoA + 11 NADPH + 2-Methylbutanoyl-CoA <=> 6 CO2 + 7 CoA + 5 H2O + 11 NADP+ + Fatty acid (Anteiso-C17:1)  (cytosol)

35. B-ketoacyl synthetase (Iso-C17:0), EC 2.3.1.41
   17 H+ + 6 Malonyl-CoA + 12 NADPH + Isovaleryl-CoA <=> 6 CO2 + 7 CoA + 5 H2O + 12 NADP+ + Fatty acid (Iso-C17:0)  (cytosol)

36. B-ketoacyl synthetase (Anteiso-C17:0), EC 2.3.1.41
   17 H+ + 6 Malonyl-CoA + 12 NADPH + 2-Methylbutanoyl-CoA <=> 6 CO2 + 7 CoA + 5 H2O + 12 NADP+ + Fatty acid (Anteiso-C17:0)  (cytosol)

37. B-ketoacyl synthetase (octadecanoate), EC 2.3.1.41
   Acetyl-CoA + 23 H+ + 8 Malonyl-CoA + 16 NADPH <=> 8 CO2 + 9 CoA + 7 H2O + 16 NADP+ + Octadecanoate (n-C18:0)  (cytosol)

38. B-ketoacyl synthetase (n-C18:1)
   Acetyl-CoA + 22 H+ + 8 Malonyl-CoA + 15 NADPH <=> 8 CO2 + 9 CoA + 7 H2O + 15 NADP+ + Octadecenoate (n-C18:1)  (cytosol)

39. B-ketoacyl synthetase (Iso-C15:0), EC 2.3.1.41
   14 H+ + 5 Malonyl-CoA + 10 NADPH + Isovaleryl-CoA <=> 5 CO2 + 6 CoA + 4 H2O + 10 NADP+ + Fatty acid (Iso-C15:0)  (cytosol)

40. B-ketoacyl synthetase (Anteiso-C15:0), EC 2.3.1.41
   14 H+ + 5 Malonyl-CoA + 10 NADPH + 2-Methylbutanoyl-CoA <=> 5 CO2 + 6 CoA + 4 H2O + 10 NADP+ + Fatty acid (Anteiso-C15:0)  (cytosol)

41. B-ketoacyl synthetase (Iso-C16:1), EC 2.3.1.41
   16 H+ + 6 Malonyl-CoA + 11 NADPH + Isobutyryl-CoA <=> 6 CO2 + 7 CoA + 5 H2O + 11 NADP+ + Fatty acid (Iso-C16:1)  (cytosol)

42. B-ketoacyl synthetase (Iso-C16:0), EC 2.3.1.41
   17 H+ + 6 Malonyl-CoA + 12 NADPH + Isobutyryl-CoA <=> 6 CO2 + 7 CoA + 5 H2O + 12 NADP+ + Fatty acid (iso-C16:0)  (cytosol)

43. B-ketoacyl synthetase (n-C16:1)
   Acetyl-CoA + 19 H+ + 7 Malonyl-CoA + 13 NADPH <=> 7 CO2 + 8 CoA + 6 H2O + Hexadecenoate (n-C16:1) + 13 NADP+  (cytosol)

44. B-ketoacyl synthetase (Iso-C17:1), EC 2.3.1.41
   16 H+ + 6 Malonyl-CoA + 11 NADPH + Isovaleryl-CoA <=> 6 CO2 + 7 CoA + 5 H2O + 11 NADP+ + Fatty acid (Iso-C17:1)  (cytosol)

45. RE0344, EC 3.1.2.2
   H2O + Stearoyl-CoA (n-C18:0CoA) <=> CoA + H+ + Octadecanoate (n-C18:0)  (mitochondria)

46. RE0569
   H+ + Arachidyl coenzyme A + Malonyl-CoA <=> CO2 + CoA + 3-oxodocosanoyl-CoA(4-)  (extracellular space)

47. RE0572, EC 1.3.1.93
   H+ + NADPH + Trans-docos-2-enoyl-CoA <=> NADP+ + Docosanoyl-CoA  (nucleus)

48. RE0573, EC 2.3.1.199
   H+ + Docosanoyl-CoA + Malonyl-CoA <=> CO2 + CoA + 3-oxotetracosanoyl-CoA  (nucleus)

49. RE0574, EC 1.1.1.330
   H+ + NADPH + 3-oxotetracosanoyl-CoA <=> NADP+ + 3-hydroxytetracosanoyl-CoA(4-)  (cytosol)

50. RE0575
   3-hydroxytetracosanoyl-CoA(4-) <=> H2O + Trans-tetracos-2-enoyl-CoA  (cytosol)

51. RE0576
   H+ + NADPH + Trans-tetracos-2-enoyl-CoA <=> NADP+ + Lgnccoa c  (cytosol)

52. RE0579
   H2O + Lgnccoa c <=> CoA + H+ + Lgnc c  (cytosol)

53. RE0577
   H2O + Arachidyl coenzyme A <=> CoA + H+ + Arachidic acid  (mitochondria)

54. RE0577
   H2O + Arachidyl coenzyme A <=> CoA + H+ + Arachidic acid  (peroxisome/glyoxysome)

55. RE0578
   H2O + Docosanoyl-CoA <=> CoA + H+ + Behenate, Docosanoate  (cytosol)

56. RE0578
   H2O + Docosanoyl-CoA <=> CoA + H+ + Behenate, Docosanoate  (mitochondria)

57. RE0578
   H2O + Docosanoyl-CoA <=> CoA + H+ + Behenate, Docosanoate  (peroxisome/glyoxysome)

58. RE0579
   H2O + Lgnccoa c <=> CoA + H+ + Lgnc c  (mitochondria)

59. RE0579
   H2O + Lgnccoa c <=> CoA + H+ + Lgnc c  (peroxisome/glyoxysome)

60. RE0580, EC 2.3.1.199
   H+ + Malonyl-CoA + Palmitoyl-CoA (n-C16:0CoA) <=> CoA + 3-Oxooctadecanoyl-CoA + CO2  (lysosome)

61. RE0580, EC 2.3.1.199
   H+ + Malonyl-CoA + Palmitoyl-CoA (n-C16:0CoA) <=> CoA + CO2 + 3-Oxooctadecanoyl-CoA  (endoplasmic reticulum)

62. RE0581, EC 1.1.1.211, 1.1.1.330
   H+ + NADPH + 3-Oxooctadecanoyl-CoA <=> NADP+ + 3-hydroxyoctadecanoyl-CoA(4-)  (endoplasmic reticulum)

63. RE0581, EC 1.1.1.211, 1.1.1.330
   3-Oxooctadecanoyl-CoA + H+ + NADPH <=> NADP+ + 3-hydroxyoctadecanoyl-CoA(4-)  (cytosol)

64. RE0582, EC 4.2.1.134
   3-hydroxyoctadecanoyl-CoA(4-) <=> H2O + Trans-Octadec-2-enoyl-CoA  (nucleus)

65. RE0583, EC 1.3.1, 1.3.1.38, 1.3.1.93
   H+ + NADPH + Trans-Octadec-2-enoyl-CoA <=> NADP+ + Stearoyl-CoA (n-C18:0CoA)  (nucleus)

66. RE3241
   H+ + Hexadecenoyl-CoA (n-C16:1CoA) + Malonyl-CoA <=> CO2 + CoA + 3-oxo-cis-9-octadecenoyl-CoA  (cytosol)

67. RE3242
   H+ + NADPH + 3-oxo-cis-9-octadecenoyl-CoA <=> NADP+ + 3(S)-hydroxy-cis-9-octadecenoyl-CoA  (cytosol)

68. RE3243
   3(S)-hydroxy-cis-9-octadecenoyl-CoA <=> H2O + Trans,cis-2,9-octadecadienoyl-CoA  (cytosol)

69. RE3244
   H+ + NADPH + Trans,cis-2,9-octadecadienoyl-CoA <=> NADP+ + Octadecenoyl-CoA (n-C18:1CoA)  (cytosol)

70. RE3224
   H+ + Malonyl-CoA + Octadecenoyl-CoA (n-C18:1CoA) <=> CO2 + CoA + 3-oxo-11-cis-eicosenoyl-CoA  (cytosol)

71. RE3227
   H+ + NADPH + 3-oxo-11-cis-eicosenoyl-CoA <=> NADP+ + 3(S)-hydroxy-11-cis-eicosenoyl-CoA  (cytosol)

72. RE3228
   3(S)-hydroxy-11-cis-eicosenoyl-CoA <=> H2O + Trans,cis-2,11-eicosadienoyl-CoA  (cytosol)

73. RE3229
   H+ + NADPH + Trans,cis-2,11-eicosadienoyl-CoA <=> NADP+ + 11-cis-eicosenoyl-CoA  (cytosol)

74. RE3225
   H+ + Malonyl-CoA + 11-cis-eicosenoyl-CoA <=> CO2 + CoA + 3-oxo-13cis-docosenoyl-CoA  (cytosol)

75. RE3230
   H+ + NADPH + 3-oxo-13cis-docosenoyl-CoA <=> NADP+ + 3(S)-hydroxy-13cis-docosenoyl-CoA  (cytosol)

76. RE3231
   3(S)-hydroxy-13cis-docosenoyl-CoA <=> H2O + Trans,cis-2,13-docosadienoyl-CoA  (cytosol)

77. RE3232
   H+ + NADPH + Trans,cis-2,13-docosadienoyl-CoA <=> NADP+ + Cis-13-docosenoyl-CoA  (cytosol)

78. RE3226
   H+ + Malonyl-CoA + Cis-13-docosenoyl-CoA <=> CO2 + CoA + 3-oxo-cis-15-tetracosaenoyl-CoA  (cytosol)

79. RE3234
   H+ + NADPH + 3-oxo-cis-15-tetracosaenoyl-CoA <=> NADP+ + 3(S)-hydroxy-cis-15-tetracosaenoyl-CoA  (cytosol)

80. RE3235
   3(S)-hydroxy-cis-15-tetracosaenoyl-CoA <=> H2O + Trans,cis-2,15-tetracosadienoyl-CoA  (cytosol)

81. RE3236
   H+ + NADPH + Trans,cis-2,15-tetracosadienoyl-CoA <=> NADP+ + Nrvnccoa c  (cytosol)

82. RE3237
   H2O + Nrvnccoa c <=> CoA + H+ + Nrvnc c  (cytosol)

83. RE3239
   H2O + Cis-13-docosenoyl-CoA <=> CoA + H+ + 13Z)-13-docosenoic acid  (cytosol)

84. RE3238
   H2O + 11-cis-eicosenoyl-CoA <=> CoA + H+ + 11-cis-eicosenoate  (cytosol)

85. RE3241
   H+ + Malonyl-CoA + Hexadecenoyl-CoA (n-C16:1CoA) <=> CoA + CO2 + 3-oxo-cis-9-octadecenoyl-CoA  (endoplasmic reticulum)

86. RE3242
   H+ + NADPH + 3-oxo-cis-9-octadecenoyl-CoA <=> NADP+ + 3(S)-hydroxy-cis-9-octadecenoyl-CoA  (endoplasmic reticulum)

87. RE3243
   3(S)-hydroxy-cis-9-octadecenoyl-CoA <=> H2O + Trans,cis-2,9-octadecadienoyl-CoA  (endoplasmic reticulum)

88. RE3244
   H+ + NADPH + Trans,cis-2,9-octadecadienoyl-CoA <=> NADP+ + Octadecenoyl-CoA (n-C18:1CoA)  (endoplasmic reticulum)

89. RE3224
   H+ + Malonyl-CoA + Octadecenoyl-CoA (n-C18:1CoA) <=> CoA + CO2 + 3-oxo-11-cis-eicosenoyl-CoA  (endoplasmic reticulum)

90. RE3227
   H+ + NADPH + 3-oxo-11-cis-eicosenoyl-CoA <=> NADP+ + 3(S)-hydroxy-11-cis-eicosenoyl-CoA  (endoplasmic reticulum)

91. RE3228
   3(S)-hydroxy-11-cis-eicosenoyl-CoA <=> H2O + Trans,cis-2,11-eicosadienoyl-CoA  (endoplasmic reticulum)

92. RE3229
   H+ + NADPH + Trans,cis-2,11-eicosadienoyl-CoA <=> NADP+ + 11-cis-eicosenoyl-CoA  (endoplasmic reticulum)

93. RE3225
   H+ + Malonyl-CoA + 11-cis-eicosenoyl-CoA <=> CoA + CO2 + 3-oxo-13cis-docosenoyl-CoA  (endoplasmic reticulum)

94. RE3230
   H+ + NADPH + 3-oxo-13cis-docosenoyl-CoA <=> NADP+ + 3(S)-hydroxy-13cis-docosenoyl-CoA  (endoplasmic reticulum)

95. RE3231
   3(S)-hydroxy-13cis-docosenoyl-CoA <=> H2O + Trans,cis-2,13-docosadienoyl-CoA  (endoplasmic reticulum)

96. RE3232
   H+ + NADPH + Trans,cis-2,13-docosadienoyl-CoA <=> NADP+ + Cis-13-docosenoyl-CoA  (endoplasmic reticulum)

97. RE3226
   H+ + Malonyl-CoA + Cis-13-docosenoyl-CoA <=> CoA + CO2 + 3-oxo-cis-15-tetracosaenoyl-CoA  (endoplasmic reticulum)

98. RE3234
   H+ + NADPH + 3-oxo-cis-15-tetracosaenoyl-CoA <=> NADP+ + 3(S)-hydroxy-cis-15-tetracosaenoyl-CoA  (endoplasmic reticulum)

99. RE3235
   3(S)-hydroxy-cis-15-tetracosaenoyl-CoA <=> H2O + Trans,cis-2,15-tetracosadienoyl-CoA  (endoplasmic reticulum)

100. RE3236
   H+ + NADPH + Trans,cis-2,15-tetracosadienoyl-CoA <=> NADP+ + Nrvnccoa c  (endoplasmic reticulum)

Subsystem: Fatty acid synthesis